504 (emmaatlls/git_repository_emma): Transport of unknown mechanism
Organism: an organism or community that the file does not name
1 reaction.
The model file names no subsystems; reactions are grouped by the subsystem or pathway that their identifiers have in BiGG, VMH, KEGG or MetaCyc, so a group may be only a fragment of its pathway.

Boundary reactions, cytosol, both ways: Biotin.